Tryptophan metabolism in Escherichia coli FDA507
Subsystem of AGORA2 Escherichia coli FDA507, a genome-scale metabolic model of Escherichia coli FDA507, version 2.01. It holds 18 reactions and 25 genes.

reaction | equation | compartment | EC | gene rule | PMID
5HLTDL: 5-Hydroxy-L-Tryptophan Decarboxy-Lyase | 5-hydroxy-L-tryptophan + H+ => CO2 + Serotonin | cytosol | 4.1.1.28 | WP_001005582.1 or BD37_RS02170 | -
5HXKYNDCL: 5-Hydroxykynurenamine Decarboxy-Lyase | 5-hydroxykynurenine + H+ => 5-Hydroxykynurenamine + CO2 | cytosol | 4.1.1.28 | BD37_RS02170 or WP_001005582.1 | -
ACACT1r: Acetyl Coenzyme A C-Acetyltransferase | 2 Acetyl-CoA <=> Acetoacetyl-CoA + CoA | cytosol | 2.3.1.9 | (BD37_RS02730 or BD37_RS10130) or (BD37_RS02730 or BD37_RS10130 or WP_000656027.1 or BD37_RS07860) | -
ANS: anthranilate synthase | chorismate + L-glutamine => anthranilate + L-glutamate + H+ + Pyruvate | cytosol | 4.1.3.27 | 1005472.3.1900_2_5.peg or 1005472.3.1901_1.peg | -
ANPRT: anthranilate phosphoribosyltransferase | anthranilate + 5-Phospho-alpha-D-ribose 1-diphosphate => Diphosphate + N-(5-Phospho-D-ribosyl)anthranilate | cytosol | 2.4.2.18 | 1005472.3.1900_2_5.peg | -
PRAI: phosphoribosylanthranilate isomerase | N-(5-Phospho-D-ribosyl)anthranilate <=> 1-(2-Carboxyphenylamino)-1-deoxy-D-ribulose 5-phosphate | cytosol | 5.3.1.24 | 1005472.3.1899_9_6.peg | -
IGPS: indole-3-glycerol-phosphate synthase | 1-(2-Carboxyphenylamino)-1-deoxy-D-ribulose 5-phosphate + H+ => C-(3-Indolyl)-glycerol 3-phosphate + CO2 + H2O | cytosol | 4.1.1.48 | 1005472.3.1899_9_6.peg | -
TRPS1: tryptophan synthase (indoleglycerol phosphate) | C-(3-Indolyl)-glycerol 3-phosphate + L-serine => Glyceraldehyde 3-phosphate + H2O + L-tryptophan | cytosol | 4.2.1.20 | 1005472.3.1897_10.peg or 1005472.3.1898_11.peg | -
TRPS3r: (1S,2R)-1-C-(indol-3-yl)glycerol 3-phosphate | C-(3-Indolyl)-glycerol 3-phosphate <=> Glyceraldehyde 3-phosphate + Indole | cytosol | 4.2.1.20 | (BD37_RS16235 and BD37_RS16240) or BD37_RS22860 | -
TRPS2: tryptophan synthase (indole) | Indole + L-serine => H2O + L-tryptophan | cytosol | 4.2.1.122, 4.2.1.20 | (BD37_RS16235 and BD37_RS16240) or BD37_RS22860 | -
LTDCL: L-Tryptophan Decarboxy-Lyase | H+ + L-tryptophan => CO2 + Tryptamine | cytosol | 4.1.1.28 | WP_001005582.1 or BD37_RS02170 | -
L_TRPCOO: Tryptophan 2-monooxygenase | O2 + L-tryptophan => CO2 + H2O + Indole-3-acetamide | cytosol | 1.13.12.3 | - | -
TRPAS2i: Tryptophanase (L-tryptophan) irreversible | H2O + L-tryptophan => Indole + Ammonium + Pyruvate | cytosol | - | - | -
ANS2: anthranilate synthase 2 | chorismate + Ammonium => anthranilate + H2O + H+ + Pyruvate | cytosol | 4.1.3.27 | (BD37_RS16225 and BD37_RS16220) or (BD37_RS23050 or WP_000052201.1) | -
FEDHPNTOR: 5-(2-Formylethyl)-4,6-dihydroxypicolinate: NADP+ Oxidoreductase | 5-(beta-Formylethyl)-4,6-dihydroxypicolinate + H2O + NADP+ <=> 5-(beta-Carboxyethyl)-4,6-dihydroxypicolinate + 2 H+ + NADPH | cytosol | - | BD37_RS05120 or WP_000799956.1 | -
FEDHPOR: 5-(2-Formylethyl)-4,6-dihydroxypicolinate: NAD+ Oxidoreductase | 5-(beta-Formylethyl)-4,6-dihydroxypicolinate + H2O + NAD+ <=> 5-(beta-Carboxyethyl)-4,6-dihydroxypicolinate + 2 H+ + NADH | cytosol | - | BD37_RS05120 or WP_000799956.1 | -
HMR_4227: Catalase | 2 3-hydroxyanthranilate + 4 O2 => Cinnavalininate + 2 Hydrogen peroxide + 4 H+ + 2 superoxide | cytosol | 1.11.1.6 | BD37_RS13740 or WP_000488340.1 or BD37_RS18795 or BD37_RS02230 | -
PCLAD: Picolinic Acid Decarboxylase | cis,cis-2-amino-3-(3-oxoprop-1-enyl)but-2-enedioate + H+ => 2-aminomuconate 6-semialdehyde(1-) + CO2 | cytosol | 4.1.1.45 | WP_001301499.1 | -